Membrane Lipid Metabolism in an organism or community that the file does not name
Subsystem of SRR9274592.asm1 (Gibbons-Lab/2021_microbiome_course_data), a genome-scale metabolic model of an organism or community that the file does not name. It holds 36 reactions and 15 genes.
The model file names no subsystems; reactions are grouped by the subsystem or pathway that their identifiers have in BiGG, VMH, KEGG or MetaCyc, so a group may be only a fragment of its pathway.

1. Acetyl-CoA C-acyltransferase (tetradecanoyl-CoA) (r), EC 2.3.1.155, 2.3.1.16, 2.3.1.9
   Acetyl-CoA + Tetradecanoyl-CoA (n-C14:0CoA) ⇌ 3-Oxohexadecanoyl-CoA + CoA  (cytosol)
   Rhea 18161, 18162; KEGG R03991; MetaNetX MNXR95203

2. Acetyl-CoA carboxylase, EC 6.4.1.2
   Acetyl-CoA + ATP + Bicarbonate → ADP + H+ + Malonyl CoA + Phosphate  (cytosol)
   Genes: k141_148_184 or k141_20_75 or k141_20_76 or k141_37_115 or k141_37_116 or (k141_20_76 and k141_37_116) or (k141_20_77 and k141_37_115) or (k141_37_115 and k141_37_116) or (k141_37_115 and k141_37_117) or (k141_37_115 and k141_58_33) or (k141_37_115 and k141_37_117 and k141_58_33)
   Rhea 11308, 11309; KEGG R00742; MetaNetX MNXR95219

3. Malonyl-CoA-ACP transacylase, EC 2.3.1.-, 2.3.1.0, 2.3.1.39, 2.3.1.85, 2.3.1.86
   Acyl carrier protein + Malonyl CoA ⇌ CoA + Malonyl-[acyl-carrier protein]  (cytosol)
   Genes: k141_148_51 or (k141_148_51 and k141_57_25)
   KEGG R01626; MetaNetX MNXR101421

4. Acyl-CoA dehydrogenase (hexanoyl-CoA), EC 1.3.99.3
   FAD + Hexanoyl-CoA (n-C6:0CoA) ⇌ FADH2 + Trans-Hex-2-enoyl-CoA  (cytosol)
   Genes: k141_128_58
   MetaNetX MNXR95303

5. 3-hydroxyacyl-CoA dehydratase (3-hydroxyhexanoyl-CoA), EC 4.2.1.17, 4.2.1.74
   (S)-3-Hydroxyhexanoyl-CoA ⇌ H2O + Trans-Hex-2-enoyl-CoA  (cytosol)
   Genes: k141_39_59
   Rhea 30547, 30548; KEGG R04749; MetaNetX MNXR97886

6. Acyl-CoA dehydrogenase (octanoyl-CoA), EC 1.3.3.6, 1.3.8.7, 1.3.8.8, 1.3.99.-, 1.3.99.3
   FAD + Octanoyl-CoA (n-C8:0CoA) ⇌ FADH2 + Trans-Oct-2-enoyl-CoA  (cytosol)
   Genes: k141_128_58
   Rhea 30943, 30944; KEGG R03777; MetaNetX MNXR95304

7. 3-hydroxyacyl-CoA dehydratase (3-hydroxyoctanoyl-CoA), EC 4.2.1.17, 4.2.1.74
   (S)-3-Hydroxyoctanoyl-CoA ⇌ H2O + Trans-Oct-2-enoyl-CoA  (cytosol)
   Genes: k141_39_59
   Rhea 31199, 31200; KEGG R04746; MetaNetX MNXR97888

8. Acyl-CoA dehydrogenase (decanoyl-CoA), EC 1.3.99.3
   Decanoyl-CoA (n-C10:0CoA) + FAD ⇌ Trans-Dec-2-enoyl-CoA + FADH2  (cytosol)
   Genes: k141_128_58
   MetaNetX MNXR95298

9. 3-hydroxyacyl-CoA dehydratase (3-hydroxydecanoyl-CoA), EC 4.2.1.17, 4.2.1.74
   (S)-3-Hydroxydecanoyl-CoA ⇌ Trans-Dec-2-enoyl-CoA + H2O  (cytosol)
   Genes: k141_39_59
   Rhea 31191, 31192; KEGG R04744; MetaNetX MNXR97889

10. Acyl-CoA dehydrogenase (dodecanoyl-CoA), EC 1.3.3.6, 1.3.8.7, 1.3.8.8, 1.3.99.-, 1.3.99.3
   Dodecanoyl-CoA (n-C12:0CoA) + FAD ⇌ Trans-Dodec-2-enoyl-CoA + FADH2  (cytosol)
   Genes: k141_128_58
   Rhea 31039, 31040; KEGG R03857; MetaNetX MNXR95299

11. 3-hydroxyacyl-CoA dehydratase (3-hydroxydodecanoyl-CoA), EC 4.2.1.17, 4.2.1.74
   (S)-3-Hydroxydodecanoyl-CoA ⇌ Trans-Dodec-2-enoyl-CoA + H2O  (cytosol)
   Genes: k141_39_59
   Rhea 31075, 31076; KEGG R04170; MetaNetX MNXR97890

12. Acyl-CoA dehydrogenase (tetradecanoyl-CoA), EC 1.3.3.6, 1.3.8.7, 1.3.8.8, 1.3.8.9, 1.3.99.-, 1.3.99.3
   FAD + Tetradecanoyl-CoA (n-C14:0CoA) ⇌ FADH2 + Trans-Tetradec-2-enoyl-CoA  (cytosol)
   Genes: k141_128_58
   Rhea 28358, 28359; KEGG R03990; MetaNetX MNXR95300

13. 3-cis-2-trans-enoyl-CoA isomerase, EC 5.3.3.8
   Tetradecenoyl-CoA (n-C14:1CoA) ⇌ Trans-Tetradec-2-enoyl-CoA  (cytosol)
   Genes: k141_39_59
   MetaNetX MNXR96940

14. 3-hydroxyacyl-CoA dehydratase (3-hydroxytetradecanoyl-CoA), EC 4.2.1.17, 4.2.1.74
   (S)-3-Hydroxytetradecanoyl-CoA ⇌ H2O + Trans-Tetradec-2-enoyl-CoA  (cytosol)
   Genes: k141_39_59
   Rhea 31171, 31172; KEGG R04740; MetaNetX MNXR97891

15. Acyl-CoA dehydrogenase (hexadecanoyl-CoA), EC 1.3.3.6, 1.3.8.7, 1.3.8.8, 1.3.8.9, 1.3.99.-, 1.3.99.3
   FAD + Palmitoyl-CoA (n-C16:0CoA) ⇌ FADH2 + Trans-Hexadec-2-enoyl-CoA  (cytosol)
   Genes: k141_128_58
   Rhea 30747, 30748; KEGG R01279; MetaNetX MNXR95301

16. 3-cis-2-trans-enoyl-CoA isomerase, EC 5.3.3.8
   Hexadecenoyl-CoA (n-C16:1CoA) ⇌ Trans-Hexadec-2-enoyl-CoA  (cytosol)
   Genes: k141_39_59
   MetaNetX MNXR96941

17. 3-hydroxyacyl-CoA dehydratase (3-hydroxyhexadecanoyl-CoA), EC 4.2.1.17, 4.2.1.74
   (S)-3-Hydroxyhexadecanoyl-CoA ⇌ H2O + Trans-Hexadec-2-enoyl-CoA  (cytosol)
   Genes: k141_39_59
   Rhea 31163, 31164; KEGG R04738; MetaNetX MNXR97892

18. Acyl-CoA dehydrogenase (octadecanoyl-CoA)
   FAD + Stearoyl-CoA (n-C18:0CoA) ⇌ FADH2 + Trans-Octadec-2-enoyl-CoA  (cytosol)
   Genes: k141_128_58
   Rhea 40843, 40844; MetaNetX MNXR95317

19. 3-cis-2-trans-enoyl-CoA isomerase, EC 5.3.3.8
   Octadecenoyl-CoA (n-C18:1CoA) ⇌ Trans-Octadec-2-enoyl-CoA  (cytosol)
   Genes: k141_39_59
   MetaNetX MNXR96942

20. 3-hydroxyacyl-CoA dehydratase (3-hydroxyoctadecanoyl-CoA), EC 4.2.1.134, 4.2.1.17
   (S)-3-Hydroxyoctadecanoyl-CoA ⇌ H2O + Trans-Octadec-2-enoyl-CoA  (cytosol)
   Genes: k141_39_59
   MetaNetX MNXR97893

21. 3-hydroxyacyl-CoA dehydratase (3-hydroxybutanoyl-CoA), EC 4.2.1.150, 4.2.1.17, 4.2.1.55
   (S)-3-Hydroxybutanoyl-CoA ⇌ Crotonoyl-CoA + H2O  (cytosol)
   Genes: k141_39_59
   Rhea 26558, 26559; KEGG R03026; MetaNetX MNXR97883

22. Acyl-CoA dehydrogenase (butanoyl-CoA)
   Crotonoyl-CoA + FADH2 → Butanoyl-CoA + FAD  (cytosol)
   Genes: k141_128_58 or k141_128_59 or k141_128_60

23. Acetyl-CoA C-acyltransferase (butanoyl-CoA) (r), EC 2.3.1.16, 2.3.1.9
   Acetyl-CoA + Butanoyl-CoA ⇌ 3-Oxohexanoyl-CoA + CoA  (cytosol)
   Rhea 31111, 31112; KEGG R01177; MetaNetX MNXR95196

24. Acyl-CoA dehydrogenase (butanoyl-CoA), EC 1.3.3.6, 1.3.8.1, 1.3.8.7, 1.3.99.-, 1.3.99.3
   Butanoyl-CoA + FAD → Crotonoyl-CoA + FADH2  (cytosol)
   Genes: k141_128_58
   Rhea 24004, 24005; KEGG R01175; MetaNetX MNXR95302

25. 3-hydroxyacyl-CoA dehydrogenase (acetoacetyl-CoA), EC 1.1.1.35
   (S)-3-Hydroxybutanoyl-CoA + NAD+ → Acetoacetyl-CoA + H+ + NADH  (cytosol)
   Genes: k141_36_111
   Rhea 30799, 30800; KEGG R01975; MetaNetX MNXR100541

26. 3-hydroxyacyl-CoA dehydrogenase (3-oxohexanoyl-CoA), EC 1.1.1.211, 1.1.1.35
   (S)-3-Hydroxyhexanoyl-CoA + NAD+ → 3-Oxohexanoyl-CoA + H+ + NADH  (cytosol)
   Genes: k141_36_111
   Rhea 31143, 31144; KEGG R04748; MetaNetX MNXR100543

27. 3-hydroxyacyl-CoA dehydrogenase (3-oxooctanoyl-CoA), EC 1.1.1.211, 1.1.1.35
   (S)-3-Hydroxyoctanoyl-CoA + NAD+ → 3-Oxooctanoyl-CoA + H+ + NADH  (cytosol)
   Genes: k141_36_111
   Rhea 31195, 31196; KEGG R04745; MetaNetX MNXR100544

28. 3-hydroxyacyl-CoA dehydrogenase (3-oxodecanoyl-CoA), EC 1.1.1.211, 1.1.1.35
   (S)-3-Hydroxydecanoyl-CoA + NAD+ → 3-Oxodecanoyl-CoA + H+ + NADH  (cytosol)
   Genes: k141_36_111
   Rhea 31187, 31188; KEGG R04743; MetaNetX MNXR100545

29. 3-hydroxyacyl-CoA dehydrogenase (3-oxododecanoyl-CoA), EC 1.1.1.211, 1.1.1.35
   (S)-3-Hydroxydodecanoyl-CoA + NAD+ → 3-Oxododecanoyl-CoA + H+ + NADH  (cytosol)
   Genes: k141_36_111
   Rhea 31179, 31180; KEGG R04741; MetaNetX MNXR100546

30. 3-hydroxyacyl-CoA dehydrogenase (3-oxotetradecanoyl-CoA), EC 1.1.1.211, 1.1.1.35
   (S)-3-Hydroxytetradecanoyl-CoA + NAD+ → 3-Oxotetradecanoyl-CoA + H+ + NADH  (cytosol)
   Genes: k141_36_111
   Rhea 31167, 31168; KEGG R04739; MetaNetX MNXR100547

31. 3-hydroxyacyl-CoA dehydrogenase (3-oxohexadecanoyl-CoA), EC 1.1.1.211, 1.1.1.35
   (S)-3-Hydroxyhexadecanoyl-CoA + NAD+ → 3-Oxohexadecanoyl-CoA + H+ + NADH  (cytosol)
   Genes: k141_36_111
   Rhea 31159, 31160; KEGG R04737; MetaNetX MNXR100548

32. Acetyl-CoA C-acyltransferase (3-oxovaleryl-CoA)
   Acetyl-CoA + Propanoyl-CoA ⇌ 3-Ocopentanoyl-CoA + CoA  (cytosol)
   MetaNetX MNXR105195

33. 3-hydroxyacyl-CoA dehydrogenase (3-hydroxyacyl-CoA dehydrogenase (3-oxovaleryl-CoA))
   3-Ocopentanoyl-CoA + H+ + NADH ⇌ 3-Hydroxypentoyl-CoA + NAD+  (cytosol)
   Genes: k141_36_111
   MetaNetX MNXR100745

34. 3-hydroxyacyl-CoA dehydratase (3-hydroxypentanoyl-CoA)
   3-Hydroxypentoyl-CoA ⇌ H2O + Pent-2-enoyl-CoA  (cytosol)
   Genes: k141_39_59
   MetaNetX MNXR105198

35. 3-hydroxyacyl-CoA dehydrogenase (3-oxooctadecanoyl-CoA), peroxisomal, EC 1.1.1.35
   3-Oxooctadecanoyl-CoA + H+ + NADH ⇌ (S)-3-Hydroxyoctadecanoyl-CoA + NAD+  (cytosol)
   MetaNetX MNXR100549

36. 3-hydroxyacyl-CoA dehydrogenase (3-oxooctadecanoyl-CoA), EC 1.1.1.35
   (S)-3-Hydroxyoctadecanoyl-CoA + NAD+ → 3-Oxooctadecanoyl-CoA + H+ + NADH  (cytosol)
   Genes: k141_39_59
   MetaNetX MNXR100549

Genes: k141_148_184, k141_20_75, k141_20_76, k141_37_115, k141_37_116, k141_20_77, k141_37_117, k141_58_33, k141_128_58, k141_128_59, k141_128_60, k141_39_59, k141_36_111, k141_148_51, k141_57_25